Folate Metabolism in an organism or community that the file does not name
Subsystem of iJL197 (jclachance/iJL208), a genome-scale metabolic model of an organism or community that the file does not name. It holds 5 reactions and 3 genes.

1. Dihydrofolate reductase (DHFOR2)
   7,8-Dihydrofolate + NADP+ ⇌ Folate + NADPH  (cytosol)
   Genes: Mfl383

2. Aminomethyltransferase (FOMETRi), EC 2.1.2.10
   5-Formyltetrahydrofolate + H+ ⇌ H2O + 5,10-Methenyltetrahydrofolate  (cytosol)

3. methenyltetrahydrofolate cyclohydrolase (MTHFC), EC 1.5.1.15, 3.5.4.9
   H2O + 5,10-Methenyltetrahydrofolate ⇌ 10-Formyltetrahydrofolate + H+  (cytosol)
   Genes: Mfl167

4. methylenetetrahydrofolate dehydrogenase (NADP) (MTHFD), EC 1.5.1.5
   5,10-Methylenetetrahydrofolate + NADP+ ⇌ 5,10-Methenyltetrahydrofolate + NADPH  (cytosol)
   Genes: Mfl167

5. 5-formethyltetrahydrofolate cyclo-ligase (FTHFCL), EC 6.3.3.2
   5-Formyltetrahydrofolate + ATP → ADP + 5,10-Methenyltetrahydrofolate + Phosphate  (cytosol)
   Genes: Mfl250

Genes: Mfl383, Mfl250, Mfl167